UDP-alpha-D-galactose biosynthesis in an organism or community that the file does not name
Subsystem of BP (cumbof/muODE), a genome-scale metabolic model of an organism or community that the file does not name. It holds 3 reactions and 1 gene.

reaction | equation | compartment | EC | gene rule | PMID
UDPglucose 4-epimerase | UDP-glucose ⇌ UDP-galactose | cytosol | 5.1.3.2 | ABXX02000001_1_205 | -
UDP-N-acetyl-D-glucosamine 4-epimerase | UDP-N-acetylglucosamine ⇌ UDP-N-acetyl-D-galactosamine | cytosol | 5.1.3.2 | - | -
dTDPglucose 4-epimerase | dTDPglucose ⇌ dTDP-galactose | cytosol | 5.1.3.2 | ABXX02000001_1_205 | -